One subsystem of AGORA2 Clostridium botulinum A2 str Kyoto, a genome-scale metabolic model of Clostridium botulinum A2 str Kyoto, version 2.01: 51 reactions and 33 genes.

1. 5-Amino-4-imidazole carboxylate synthase
   5-Aminoimidazole + CO2 <-> 4-Amino-5-imidazolecarboxylic acid + H+  (cytosol)
   Genes: WP_012704083.1

2. alcophosphamide:NAD+ oxidoreductase
   Aldophosphamide + H+ + NADH <-> Alcophosphamide + NAD+  (cytosol)
   Genes: WP_012704551.1 or CLM_RS01935 or WP_003358495.1

3. Benzylsuccinate fumarate-lyase
   Fumarate + Toluene <-> Benzylsuccinate  (cytosol)
   Genes: WP_041173651.1

4. 2-carboxybenzaldehyde dehydrogenase
   H2O + NAD+ + o-Formylbenzoic acid <-> 2 H+ + NADH + Phthalate  (cytosol)
   Genes: WP_003357473.1 or CLM_RS16845

5. 2-Hydroxy-6-oxo-6-(2-carboxyphenyl)-hexa-2,4-dienoate hydrolase
   2-Hydroxy-6-oxo-6-(2-carboxyphenyl)-hexa-2,4-dienoate + H2O <-> H+ + 2-Oxopent-4-enoate + Phthalate  (cytosol)
   Genes: CLM_RS05120

6. 2-Hydroxy-6-oxo-(2-aminophenyl)-hexa-2,4-dienoate benzoylhydrolase
   2-Hydroxy-6-oxo-(2-aminophenyl)-hexa-2,4-dienoate + H2O <-> anthranilate + H+ + 2-Oxopent-4-enoate  (cytosol)
   Genes: CLM_RS05120

7. 2-Hydroxy-6-oxo-octa-2,4-dienoate acylhydrolase
   2-Hydroxy-6-oxo-octa-2,4-dienoate + H2O <-> H+ + 2-Oxopent-4-enoate + Propionate  (cytosol)
   Genes: CLM_RS05120

8. cis-1,2-dihydronaphthalene-1,2-diol:NAD+ 1,2-oxidoreductase
   cis-1,2-Dihydroxy-1,2-dihydro-8-methylnaphthalene + NAD+ <-> 1,2-Dihydroxy-8-methylnaphthalene + H+ + NADH  (cytosol)
   Genes: WP_012704237.1

9. Cyclohexylamine:oxygen oxidoreductase (deaminating)
   Cyclohexylamine + H2O + O2 -> Cyclohexanone + Hydrogen peroxide + Ammonium  (cytosol)
   Genes: WP_012703797.1 or CLM_RS07630

10. 3-Carboxy-2-hydroxymuconate semialdehyde decarboxylase
   2-Hydroxymuconate semialdehyde + CO2 <-> 3-Carboxy-2-hydroxymuconate semialdehyde + H+  (cytosol)
   Genes: WP_012704083.1

11. cyclic-imide amidohydrolase (decyclicizing)
   H2O + 2,5-Pyrroledione <-> H+ + Maleamate  (cytosol)
   Genes: WP_003357916.1

12. cis-1,2-dihydronaphthalene-1,2-diol:NAD+ 1,2-oxidoreductase
   cis-1,2-Dihydroxy-1,2-dihydro-7-hydroxymethylnaphthalene + NAD+ <-> 1,2-Dihydroxy-7-hydroxymethylnaphthalene + H+ + NADH  (cytosol)
   Genes: WP_012704237.1

13. cis-1,2-dihydronaphthalene-1,2-diol:NAD+ 1,2-oxidoreductase
   cis-1,2-Dihydronaphthalene-1,2-diol + NAD+ <-> Naphthalene-1,2-Diol + H+ + NADH  (cytosol)
   Genes: WP_012704237.1

14. Bis(4-chlorophenyl)methane carboxylase
   Bis(4-chlorophenyl)methane + CO2 <-> Bis(4-chlorophenyl)acetate + H+  (cytosol)
   Genes: WP_012704083.1

15. cis-3-Chloro-2-propene-1-ol:NAD+ oxidoreductase
   cis-3-Chloro-2-propene-1-ol + NAD+ <-> cis-3-Chloroallyl aldehyde + H+ + NADH  (cytosol)
   Genes: WP_012704551.1 or CLM_RS01935 or WP_003358495.1

16. Cyromazine hydrolase
   Cyclopropylmelamine + H2O + H+ <-> N-Cyclopropylammeline + Ammonium  (cytosol)
   Genes: CLM_RS00865

17. N-Cyclopropylammeline Hydrolase
   N-Cyclopropylammeline + H2O + H+ <-> N-Cyclopropylammelide + Ammonium  (cytosol)
   Genes: CLM_RS00865

18. N-Cyclopropylammelide Hydrolase
   N-Cyclopropylammelide + H2O + H+ <-> Cyanuric acid + Cyclopropylamine  (cytosol)
   Genes: CLM_RS00865

19. citalopram aldehyde:oxygen oxidoreductase
   Citalopram aldehyde + H2O + O2 -> Citalopram propionic acid + Hydrogen peroxide + H+  (cytosol)
   Genes: WP_012705118.1

20. Dichloromethane chloride-lyase (chloride-hydrolysing)
   Dichloromethane + H2O <-> 2 Hydrochloric Acid + formaldehyde  (cytosol)
   Genes: CLM_RS01115 or WP_003357023.1

21. formaldehyde:NAD+ oxidoreductase (mycothiol-formylating)
   formaldehyde + Mycothiol + NAD+ <-> H+ + NADH + S-Formylmycothiol  (cytosol)
   Genes: CLM_RS16845 or WP_003357473.1

22. 5,6-dihydro-5-fluorouracil amidohydrolase
   5,6-Dihydro-5-fluorouracil + H2O <-> alpha-Fluoro-beta-ureidopropionic acid + H+  (cytosol)
   Genes: CLM_RS04410 or CLM_RS01735 or CLM_RS15285

23. 5-deoxy-5-fluorocytidine aminohydrolase
   5-Deoxy-5-fluorocytidine + H2O + H+ <-> 5-Deoxy-5-fluorouridine + Ammonium  (cytosol)
   Genes: CLM_RS06240

24. 5-fluorouridine monophosphate:diphosphate phospho-alpha-D-ribosyl-transferase
   5-Fluorouracil + H+ + 5-Phospho-alpha-D-ribose 1-diphosphate <-> 5-Fluorouridine monophosphate + Diphosphate  (cytosol)
   Genes: WP_003357998.1 or WP_012705488.1 or CLM_RS15605 or CLM_RS15440

25. 2-hydroxybiphenyl-2-sulfinate sulfohydrolase
   H2O + 2-(2-Hydroxyphenyl)benzenesulfinate <-> 2-Hydroxybiphenyl + H+ + Sulfite  (cytosol)
   Genes: WP_012705605.1

26. 2-Hydroxyisophthalate Decarboxylase
   H+ + 2-Hydroxy-1,3-benzenedicarboxylic acid <-> CO2 + Salicylic acid, o-Hydroxybenzoic acid  (cytosol)
   Genes: WP_012704083.1

27. Trichloroethanol:NAD+ Oxidoreductase, EC 1.1.1.1
   Chloral Hydrate + H+ + NADH -> Trichloroethanol + H2O + NAD+  (cytosol)
   Genes: WP_012704551.1 or WP_003358495.1 or CLM_RS01935

28. 4-Hydroxymethylsalicylaldehyde: NAD+ Oxidoreductase
   2-Hydroxy-4-hydroxymethyl-benzaldehyde + H2O + NAD+ <-> 4-Hydroxymethylsalicylate + 2 H+ + NADH  (cytosol)
   Genes: CLM_RS16845 or WP_003357473.1

29. 1-Hydroxy-2-naphthaldehyde: NAD+ Oxidoreductase
   1-Hydroxy-2-naphthaldehyde + H2O + NAD+ <-> 1-Hydroxy-2-naphthoate + 2 H+ + NADH  (cytosol)
   Genes: CLM_RS16845 or WP_003357473.1

30. 4-hydroxy-5-phenyltetrahydro-1,3-oxazin-2-one:NAD+ oxidoreductase
   4-Hydroxy-5-phenyltetrahydro-1,3-oxazin-2-one + NAD+ <-> 5-Phenyl-1,3-oxazinane-2,4-dione + H+ + NADH  (cytosol)
   Genes: WP_012704551.1 or CLM_RS01935 or WP_003358495.1

31. Isopenicillin N epimerase?è
   Isopenicillin N <-> Penicillin N  (cytosol)
   Genes: CLM_RS13045 or WP_003393245.1

32. 4-Isopropenyl-2-oxy-cyclohexanecarboxyl-CoA Hydrolase
   4-Isopropenyl-2-ketocyclohexane-1-carboxyl-CoA + H2O <-> 3-Isopropenylpimelyl-CoA + H+  (cytosol)
   Genes: CLM_RS05120

33. ATP:5-methyldeoxycytidine-5-phosphate phosphotransferase
   ATP + Deoxy-5-methylcytidylate <-> 5-Methyldeoxycytidine diphosphate + ADP  (cytosol)
   Genes: WP_003362575.1

34. 3-Methylsalicylaldehyde: NAD+ Oxidoreductase
   H2O + 2-Hydroxy-3-methylbenzaldehyde + NAD+ <-> 3-Methylsalicylate + 2 H+ + NADH  (cytosol)
   Genes: WP_003357473.1 or CLM_RS16845

35. 1-Naphthaldehyde: NAD+ Oxidoreductase
   1-Naphthaldehyde + H2O + NAD+ <-> alpha-Naphthoic acid + 2 H+ + NADH  (cytosol)
   Genes: CLM_RS16845 or WP_003357473.1

36. 2-Naphthaldehyde: NAD+ Oxidoreductase
   2-Naphthaldehyde + H2O + NAD+ <-> beta-Naphthoic acid + 2 H+ + NADH  (cytosol)
   Genes: WP_003357473.1 or CLM_RS16845

37. 6-oxocyclohex-1-ene-1-carbonyl-CoA hydrolase (decyclizing)
   6-Ketoxycyclohex-1-ene-1-carboxyl-CoA + 2 H2O <-> 3-Hydroxypimelyl-CoA + H+  (cytosol)
   Genes: CLM_RS05120

38. 6-Oxo-2-hydroxy-7-(4-chlorophenyl)-3,8,8-trichloroocta-2E,4E,7E-trienoate hydrolase
   6-Oxo-2-hydroxy-7-(4-chlorophenyl)-3,8,8-trichloroocta-2E,4E,7E- trienoate + H2O <-> 2-(4-Chlorophenyl)-3,3-dichloropropenoate + H+ + 2-Hydroxy-3-chloropenta-2,4-dienoate  (cytosol)
   Genes: CLM_RS05120

39. Penicillin hydrolase
   H2O + Penicillin <-> H+ + Penicilloic acid  (cytosol)
   Genes: CLM_RS01735 or CLM_RS15285 or CLM_RS04410

40. 2,3,4,4,6-pentahydroxychalcone:oxygen oxidoreductase
   Eriodictyol chalcone + O2 <-> Bracteatin + H2O  (cytosol)
   Genes: WP_046665153.1

41. 2,3,4,4,6-pentahydroxychalcone:oxygen oxidoreductase
   2 Eriodictyol chalcone + O2 <-> 2 Aureusidin + 2 H2O  (cytosol)
   Genes: WP_046665153.1

42. 2,4,4,6-tetrahydroxychalcone:oxygen oxidoreductase
   Isosalipurpol + O2 <-> Aureusidin + H2O  (cytosol)
   Genes: WP_046665153.1

43. Penicillin G Hydrolase
   H2O + Penicillin G -> Benzylpenicilloic acid + H+  (cytosol)
   Genes: CLM_RS04410 or CLM_RS01735 or CLM_RS15285

44. 2-phenyl-1,3-propanediol monocarbamate:NAD+ oxidoreductase
   2-Phenyl-1,3-propanediol monocarbamate + NAD+ <-> 3-Carbamoyl-2-phenylpropionaldehyde + H+ + NADH  (cytosol)
   Genes: WP_012704551.1 or CLM_RS01935 or WP_003358495.1

45. 2,3,4,4,6-peptahydroxychalcone 4-O-glucoside:oxygen oxidoreductase
   O2 + 2 2,3,4,4,6-Peptahydroxychalcone 4-O-glucoside <-> 2 Aureusidin 6-O-glucoside + 2 H2O  (cytosol)
   Genes: WP_046665153.1

46. 2,4,4,6-tetrahydroxychalcone 4-O-glucoside:oxygen oxidoreductase
   O2 + 2,4,4,6-Tetrahydroxychalcone 4-O-glucoside <-> Aureusidin 6-O-glucoside + H2O  (cytosol)
   Genes: WP_046665153.1

47. 2,3,4,4,6-peptahydroxychalcone 4-O-glucoside:oxygen oxidoreductase
   O2 + 2,3,4,4,6-Peptahydroxychalcone 4-O-glucoside <-> Bracteatin 6-O-glucoside + H2O  (cytosol)
   Genes: WP_046665153.1

48. Styrene-oxide isomerase
   Styrene oxide <-> phenylacetaldehyde  (cytosol)
   Genes: WP_012704174.1

49. trans-3-Chloro-2-propene-1-ol:NAD+ oxidoreductase
   NAD+ + trans-3-Chloro-2-propene-1-ol <-> H+ + NADH + trans-3-Chloroallyl aldehyde  (cytosol)
   Genes: WP_012704551.1 or WP_003358495.1 or CLM_RS01935

50. 6-thioinosine 5-monophosphate:NAD+ oxidoreductase
   6-Thioinosine 5-monophosphate + H2O + NAD+ <-> 6-Thioxanthine 5-monophosphate + H+ + NADH  (cytosol)
   Genes: WP_003357380.1

51. ATP:viomycin O-phosphotransferase
   ATP + Viomycin <-> ADP + H+ + O-Phosphoviomycin  (cytosol)
   Genes: WP_003358036.1 or CLM_RS15760

Genes: WP_012704083.1, WP_012704551.1, CLM_RS01935, WP_003358495.1, WP_041173651.1, WP_003357473.1, CLM_RS16845, WP_012704237.1, WP_012703797.1, CLM_RS07630, WP_003357916.1, CLM_RS00865, WP_012705118.1, CLM_RS01115, WP_003357023.1, CLM_RS04410, CLM_RS01735, CLM_RS15285, CLM_RS06240, WP_003357998.1, WP_012705488.1, CLM_RS15605, CLM_RS15440, WP_012705605.1, CLM_RS05120, CLM_RS13045, WP_003393245.1, WP_003362575.1, WP_046665153.1, WP_012704174.1, WP_003357380.1, WP_003358036.1, CLM_RS15760

Subsystem: Xenobiotics metabolism